Generated by homology with MetaCyc database (JunGeng/Microbiota-D3): ethanolamine utilization
Organism: Bilophila wadsworthia ATCC 49260
4 reactions and 9 genes.

1. ethanolamine ammonia-lyase (ETHAMLY-RXN), EC 4.3.1.7
   ethanolamine => acetaldehyde + ammonium  (system)
   Genes: WP_029435663.1 or WP_029435664.1 or WP_029436093.1 or WP_029436094.1
   Rhea 15314; KEGG R00749

2. acetaldehyde dehydrogenase (acylating);acetaldehyde dehydrogenase (acetylating);acylating aldehyde dehydrogenase (ACETALD-DEHYDROG-RXN), EC 1.2.1.10
   acetaldehyde + CoA + NAD+ <=> acetyl-CoA + NADH + H+  (system)
   Genes: adhE
   Rhea 23291; KEGG R00228

3. phosphate acetyltransferase;phosphotransacetylase (PHOSACETYLTRANS-RXN), EC 2.3.1.8
   acetyl-CoA + phosphate <=> acetyl phosphate + CoA  (system)
   Genes: WP_029434922.1 or WP_029436478.1
   Rhea 19524; KEGG R00230

4. acetate kinase (ACETATEKIN-RXN), EC 2.7.2.1
   acetate + ATP <=> acetyl phosphate + ADP  (system)
   Genes: WP_005027014.1 or WCP94_RS14875
   Rhea 11355; KEGG R00315